Lactobacillus johnsonii strain LJ0 (Tjmoutinho/Lactobacillus): Tyrosine metabolism
Organism: Lactobacillus johnsonii
4 reactions and 3 genes.
The model file names no subsystems; reactions are grouped by the subsystem or pathway that their identifiers have in BiGG, VMH, KEGG or MetaCyc, so a group may be only a fragment of its pathway.

reaction | equation | compartment | EC | gene rule | PMID
rxn00529_c: L-tyrosine carboxy-lyase (tyramine-forming) | H+ + L-Tyrosine -> CO2 + Tyramine | cytosol | 4.1.1.25, 4.1.1.28 | 33959_._304_._peg_._1391 | -
rxn01499_c: 3,4-Dihydroxy-L-phenylalanine carboxy-lyase | H+ + L-Dopa <-> CO2 + Dopamine | cytosol | 4.1.1.25, 4.1.1.28 | 33959_._304_._peg_._1391 | -
rxn00033_c: 4-Hydroxyphenylpyruvate:oxygen oxidoreductase (decarboxylating) | O2 + 2 p-hydroxyphenylpyruvate <-> 2 CO2 + 2 4-Hydroxyphenylacetate | cytosol | 1.2.3.13 | 33959_._304_._peg_._1424 | -
rxn03333_c: 3,4-Dihydroxyphenylethyleneglycol:NAD+ oxidoreductase | NAD + 3,4-Dihydroxyphenylethyleneglycol <-> NADH + H+ + 3,4-Dihydroxymandelaldehyde | cytosol | 1.1.1.1 | 33959_._304_._peg_._1254 | -

Genes: 33959_._304_._peg_._1391, 33959_._304_._peg_._1424, 33959_._304_._peg_._1254